Fructose and mannose metabolism in Acinetobacter calcoaceticus NIPH 13
Subsystem of AGORA2 Acinetobacter calcoaceticus NIPH 13, a genome-scale metabolic model of Acinetobacter calcoaceticus NIPH 13, version 2.01. It holds 11 reactions and 17 genes.

1. D-Fructose 2-phosphate phosphatase
   beta-D-Fructose 2-phosphate + H2O <-> D-Fructose + H+ + phosphate  (cytosol)
   Genes: WP_004641546.1

2. xylose isomerase, EC 5.3.1.5
   D-glucose <-> D-Fructose  (cytosol)
   Genes: WP_004640394.1 or F997_RS04535

3. ATP:erythritol 4-phosphotransferase
   ATP + Erythritol <-> ADP + D-Erythritol 4-phosphate  (cytosol)
   Genes: WP_035361062.1 or F997_RS18365

4. D-Fructose 1-Phosphate D-Glyceraldehyde-3-Phosphate-Lyase, EC 4.1.2.13
   D-Fructose 1-phosphate <-> Dihydroxyacetone phosphate + D-Glyceraldehyde  (cytosol)
   Genes: F997_RS12435

5. Triokinase, EC 2.7.1.28
   ATP + D-Glyceraldehyde -> ADP + Glyceraldehyde 3-phosphate + H+  (cytosol)
   Genes: F997_RS18175

6. Fructose-2, 6-Bisphosphate 2-Phosphatase, EC 3.1.3.46
   beta-D-fructofuranose 2,6-bisphosphate(4-) + H2O -> D-Fructose 6-phosphate + phosphate  (cytosol)
   Genes: F997_RS13370 or F997_RS01370

7. ADP:D-fructose-6-phosphate 1-phosphotransferase
   ADP + D-Fructose 6-phosphate <-> AMP + D-Fructose 1,6-bisphosphate + H+  (cytosol)
   Genes: F997_RS14535

8. Mannose-6-Phosphate Isomerase, EC 5.3.1.8
   D-Mannose 6-phosphate <-> D-Fructose 6-phosphate  (cytosol)
   Genes: F997_RS08840

9. Fucokinase, EC 2.7.1.52
   ATP + L-fucose -> ADP + L-Fucose 1-phosphate + H+  (cytosol)
   Genes: WP_004643089.1 or F997_RS14675

10. Phosphomannomutase, EC 5.4.2.8
   D-Mannose 1-phosphate <-> D-Mannose 6-phosphate  (cytosol)
   Genes: F997_RS08435 or F997_RS04560

11. salicylaldehyde:NAD+ oxidoreductase
   H2O + NAD+ + Salicylaldehyde <-> 2 H+ + NADH + Salicylic acid, o-Hydroxybenzoic acid  (cytosol)
   Genes: F997_RS06345 or asd [WP_004641000.1]